S23_minglc_871_04-11-2021 (andreas-wagner-uzh/community-assembly-2022): Ubiquinone and other terpenoid-quinone biosynthesis
Organism: an organism or community that the file does not name
3 reactions.
The model file names no subsystems; reactions are grouped by the subsystem or pathway that their identifiers have in BiGG, VMH, KEGG or MetaCyc, so a group may be only a fragment of its pathway.

- sbzcoa ⇌ H2O + 14dhncoa in the cytosol. rxn05024, no gene assigned.
- HPL → H2O + 4-Coumarate in the cytosol. 4-hydroxycinnamate formation, no gene assigned.
- NADPH + O2 + H+ + 2-Octaprenylphenol → H2O + NADP + 2-Octaprenyl-6-hydroxyphenol in the cytosol. rxn03394, no gene assigned.